Reactions with no subsystem in Komagataella phaffii GS115 (part 117 of 128)
Subsystem of modelPP_Humantransferin (edkerk/pcSecYeastSpecies), a genome-scale metabolic model of Komagataella phaffii GS115. It holds 18083 reactions and 849 genes.

17153. r_PAS_chr2-2_0180_peptide_translation
   610 H2O + 305 ATP + 305 GTP + 8 L-Tyrosyl-tRNA(Tyr) + 6 L-Alanyl-tRNA(Ala) + 2 L-Arginyl-tRNA(Arg) + 12 L-Asparaginyl-tRNA(Asn) + L-Cysteinyl-tRNA(Cys) + 10 L-Glutaminyl-tRNA(Gln) + 9 Glycyl-tRNA(Gly) + 3 L-Histidyl-tRNA(His) + 12 L-Isoleucyl-tRNA(Ile) + 19 L-Leucyl-tRNA(Leu) + 9 L-Lysine-tRNA (Lys) + 5 L-Methionyl-tRNA (Met) + 7 L-Phenylalanyl-tRNA(Phe) + 6 L-Prolyl-tRNA(Pro) + 13 L-Seryl-tRNA(Ser) + 11 L-Threonyl-tRNA(Thr) + 9 L-Valyl-tRNA(Val) + 4 L-Aspartyl-tRNA(Asp) + 6 L-Glutamyl-tRNA(Glu) → 610 H+ + 610 Phosphate + 305 ADP + 305 GDP + 8 tRNA(Tyr) + 6 tRNA(Ala) + 2 tRNA(Arg) + 12 tRNA(Asn) + tRNA(Cys) + 10 tRNA(Gln) + 9 tRNA(Gly) + 3 tRNA(His) + 12 tRNA(Ile) + 19 tRNA(Leu) + 9 tRNA(Lys) + 5 tRNA(Met) + 7 tRNA(Phe) + 6 tRNA(Pro) + 13 tRNA(Ser) + 11 tRNA(Thr) + 9 tRNA(Val) + 4 tRNA(Asp) + 6 tRNA (Glu) + PAS_chr2-2_0180_peptide  (cytoplasm)

17154. r_PAS_chr2-2_0185_peptide_translation
   1406 H2O + 703 ATP + 703 GTP + 17 L-Tyrosyl-tRNA(Tyr) + 17 L-Alanyl-tRNA(Ala) + 18 L-Arginyl-tRNA(Arg) + 16 L-Asparaginyl-tRNA(Asn) + 5 L-Cysteinyl-tRNA(Cys) + 14 L-Glutaminyl-tRNA(Gln) + 19 Glycyl-tRNA(Gly) + 11 L-Histidyl-tRNA(His) + 15 L-Isoleucyl-tRNA(Ile) + 33 L-Leucyl-tRNA(Leu) + 24 L-Lysine-tRNA (Lys) + 9 L-Methionyl-tRNA (Met) + 17 L-Phenylalanyl-tRNA(Phe) + 16 L-Prolyl-tRNA(Pro) + 26 L-Seryl-tRNA(Ser) + 14 L-Threonyl-tRNA(Thr) + 17 L-Tryptophanyl-tRNA(Trp) + 17 L-Valyl-tRNA(Val) + 21 L-Aspartyl-tRNA(Asp) + 25 L-Glutamyl-tRNA(Glu) → 1406 H+ + 1406 Phosphate + 703 ADP + 703 GDP + 17 tRNA(Tyr) + 17 tRNA(Ala) + 18 tRNA(Arg) + 16 tRNA(Asn) + 5 tRNA(Cys) + 14 tRNA(Gln) + 19 tRNA(Gly) + 11 tRNA(His) + 15 tRNA(Ile) + 33 tRNA(Leu) + 24 tRNA(Lys) + 9 tRNA(Met) + 17 tRNA(Phe) + 16 tRNA(Pro) + 26 tRNA(Ser) + 14 tRNA(Thr) + 17 tRNA(Trp) + 17 tRNA(Val) + 21 tRNA(Asp) + 25 tRNA (Glu) + PAS_chr2-2_0185_peptide  (cytoplasm)

17155. r_PAS_chr2-2_0210_peptide_translation
   350 H2O + 175 ATP + 175 GTP + L-Tyrosyl-tRNA(Tyr) + 10 L-Alanyl-tRNA(Ala) + 4 L-Arginyl-tRNA(Arg) + 2 L-Asparaginyl-tRNA(Asn) + 3 L-Glutaminyl-tRNA(Gln) + 9 Glycyl-tRNA(Gly) + L-Histidyl-tRNA(His) + 5 L-Isoleucyl-tRNA(Ile) + 11 L-Leucyl-tRNA(Leu) + 7 L-Lysine-tRNA (Lys) + 3 L-Methionyl-tRNA (Met) + 2 L-Phenylalanyl-tRNA(Phe) + 3 L-Prolyl-tRNA(Pro) + 7 L-Seryl-tRNA(Ser) + 6 L-Threonyl-tRNA(Thr) + 7 L-Valyl-tRNA(Val) + 4 L-Aspartyl-tRNA(Asp) + 2 L-Glutamyl-tRNA(Glu) → 350 H+ + 350 Phosphate + 175 ADP + 175 GDP + tRNA(Tyr) + 10 tRNA(Ala) + 4 tRNA(Arg) + 2 tRNA(Asn) + 3 tRNA(Gln) + 9 tRNA(Gly) + tRNA(His) + 5 tRNA(Ile) + 11 tRNA(Leu) + 7 tRNA(Lys) + 3 tRNA(Met) + 2 tRNA(Phe) + 3 tRNA(Pro) + 7 tRNA(Ser) + 6 tRNA(Thr) + 7 tRNA(Val) + 4 tRNA(Asp) + 2 tRNA (Glu) + PAS_chr2-2_0210_peptide  (cytoplasm)

17156. r_PAS_chr2-2_0224_peptide_translation
   594 H2O + 297 ATP + 297 GTP + 5 L-Tyrosyl-tRNA(Tyr) + 7 L-Alanyl-tRNA(Ala) + 6 L-Arginyl-tRNA(Arg) + 13 L-Asparaginyl-tRNA(Asn) + 2 L-Cysteinyl-tRNA(Cys) + 4 L-Glutaminyl-tRNA(Gln) + 10 Glycyl-tRNA(Gly) + 3 L-Histidyl-tRNA(His) + 11 L-Isoleucyl-tRNA(Ile) + 16 L-Leucyl-tRNA(Leu) + 11 L-Lysine-tRNA (Lys) + 5 L-Methionyl-tRNA (Met) + 10 L-Phenylalanyl-tRNA(Phe) + 2 L-Prolyl-tRNA(Pro) + 14 L-Seryl-tRNA(Ser) + 6 L-Threonyl-tRNA(Thr) + L-Tryptophanyl-tRNA(Trp) + 6 L-Valyl-tRNA(Val) + 12 L-Aspartyl-tRNA(Asp) + 4 L-Glutamyl-tRNA(Glu) → 594 H+ + 594 Phosphate + 297 ADP + 297 GDP + 5 tRNA(Tyr) + 7 tRNA(Ala) + 6 tRNA(Arg) + 13 tRNA(Asn) + 2 tRNA(Cys) + 4 tRNA(Gln) + 10 tRNA(Gly) + 3 tRNA(His) + 11 tRNA(Ile) + 16 tRNA(Leu) + 11 tRNA(Lys) + 5 tRNA(Met) + 10 tRNA(Phe) + 2 tRNA(Pro) + 14 tRNA(Ser) + 6 tRNA(Thr) + tRNA(Trp) + 6 tRNA(Val) + 12 tRNA(Asp) + 4 tRNA (Glu) + PAS_chr2-2_0224_peptide  (cytoplasm)

17157. r_PAS_chr2-2_0350_peptide_translation
   1138 H2O + 569 ATP + 569 GTP + 6 L-Tyrosyl-tRNA(Tyr) + 21 L-Alanyl-tRNA(Ala) + 13 L-Arginyl-tRNA(Arg) + 23 L-Asparaginyl-tRNA(Asn) + 2 L-Cysteinyl-tRNA(Cys) + 26 L-Glutaminyl-tRNA(Gln) + 8 Glycyl-tRNA(Gly) + 6 L-Histidyl-tRNA(His) + 22 L-Isoleucyl-tRNA(Ile) + 29 L-Leucyl-tRNA(Leu) + 21 L-Lysine-tRNA (Lys) + 5 L-Methionyl-tRNA (Met) + 6 L-Phenylalanyl-tRNA(Phe) + 2 L-Prolyl-tRNA(Pro) + 26 L-Seryl-tRNA(Ser) + 13 L-Threonyl-tRNA(Thr) + L-Tryptophanyl-tRNA(Trp) + 15 L-Valyl-tRNA(Val) + 15 L-Aspartyl-tRNA(Asp) + 24 L-Glutamyl-tRNA(Glu) → 1138 H+ + 1138 Phosphate + 569 ADP + 569 GDP + 6 tRNA(Tyr) + 21 tRNA(Ala) + 13 tRNA(Arg) + 23 tRNA(Asn) + 2 tRNA(Cys) + 26 tRNA(Gln) + 8 tRNA(Gly) + 6 tRNA(His) + 22 tRNA(Ile) + 29 tRNA(Leu) + 21 tRNA(Lys) + 5 tRNA(Met) + 6 tRNA(Phe) + 2 tRNA(Pro) + 26 tRNA(Ser) + 13 tRNA(Thr) + tRNA(Trp) + 15 tRNA(Val) + 15 tRNA(Asp) + 24 tRNA (Glu) + PAS_chr2-2_0350_peptide  (cytoplasm)

17158. r_PAS_chr2-2_0415_peptide_translation
   3642 H2O + 1821 ATP + 1821 GTP + 29 L-Tyrosyl-tRNA(Tyr) + 42 L-Alanyl-tRNA(Ala) + 30 L-Arginyl-tRNA(Arg) + 55 L-Asparaginyl-tRNA(Asn) + 11 L-Cysteinyl-tRNA(Cys) + 28 L-Glutaminyl-tRNA(Gln) + 29 Glycyl-tRNA(Gly) + 21 L-Histidyl-tRNA(His) + 69 L-Isoleucyl-tRNA(Ile) + 116 L-Leucyl-tRNA(Leu) + 63 L-Lysine-tRNA (Lys) + 10 L-Methionyl-tRNA (Met) + 41 L-Phenylalanyl-tRNA(Phe) + 29 L-Prolyl-tRNA(Pro) + 100 L-Seryl-tRNA(Ser) + 36 L-Threonyl-tRNA(Thr) + 5 L-Tryptophanyl-tRNA(Trp) + 53 L-Valyl-tRNA(Val) + 77 L-Aspartyl-tRNA(Asp) + 66 L-Glutamyl-tRNA(Glu) → 3642 H+ + 3642 Phosphate + 1821 ADP + 1821 GDP + 29 tRNA(Tyr) + 42 tRNA(Ala) + 30 tRNA(Arg) + 55 tRNA(Asn) + 11 tRNA(Cys) + 28 tRNA(Gln) + 29 tRNA(Gly) + 21 tRNA(His) + 69 tRNA(Ile) + 116 tRNA(Leu) + 63 tRNA(Lys) + 10 tRNA(Met) + 41 tRNA(Phe) + 29 tRNA(Pro) + 100 tRNA(Ser) + 36 tRNA(Thr) + 5 tRNA(Trp) + 53 tRNA(Val) + 77 tRNA(Asp) + 66 tRNA (Glu) + PAS_chr2-2_0415_peptide  (cytoplasm)

17159. r_PAS_chr2-2_0427_peptide_translation
   1554 H2O + 777 ATP + 777 GTP + 23 L-Tyrosyl-tRNA(Tyr) + 22 L-Alanyl-tRNA(Ala) + 11 L-Arginyl-tRNA(Arg) + 17 L-Asparaginyl-tRNA(Asn) + 5 L-Cysteinyl-tRNA(Cys) + 12 L-Glutaminyl-tRNA(Gln) + 7 Glycyl-tRNA(Gly) + 7 L-Histidyl-tRNA(His) + 38 L-Isoleucyl-tRNA(Ile) + 60 L-Leucyl-tRNA(Leu) + 12 L-Lysine-tRNA (Lys) + 11 L-Methionyl-tRNA (Met) + 39 L-Phenylalanyl-tRNA(Phe) + 13 L-Prolyl-tRNA(Pro) + 26 L-Seryl-tRNA(Ser) + 33 L-Threonyl-tRNA(Thr) + 7 L-Tryptophanyl-tRNA(Trp) + 25 L-Valyl-tRNA(Val) + 9 L-Aspartyl-tRNA(Asp) + 11 L-Glutamyl-tRNA(Glu) → 1554 H+ + 1554 Phosphate + 777 ADP + 777 GDP + 23 tRNA(Tyr) + 22 tRNA(Ala) + 11 tRNA(Arg) + 17 tRNA(Asn) + 5 tRNA(Cys) + 12 tRNA(Gln) + 7 tRNA(Gly) + 7 tRNA(His) + 38 tRNA(Ile) + 60 tRNA(Leu) + 12 tRNA(Lys) + 11 tRNA(Met) + 39 tRNA(Phe) + 13 tRNA(Pro) + 26 tRNA(Ser) + 33 tRNA(Thr) + 7 tRNA(Trp) + 25 tRNA(Val) + 9 tRNA(Asp) + 11 tRNA (Glu) + PAS_chr2-2_0427_peptide  (cytoplasm)

17160. r_PAS_chr2-2_0445_peptide_translation
   1358 H2O + 679 ATP + 679 GTP + 4 L-Tyrosyl-tRNA(Tyr) + 30 L-Alanyl-tRNA(Ala) + 13 L-Arginyl-tRNA(Arg) + 23 L-Asparaginyl-tRNA(Asn) + 2 L-Cysteinyl-tRNA(Cys) + 17 L-Glutaminyl-tRNA(Gln) + 17 Glycyl-tRNA(Gly) + L-Histidyl-tRNA(His) + 19 L-Isoleucyl-tRNA(Ile) + 24 L-Leucyl-tRNA(Leu) + 20 L-Lysine-tRNA (Lys) + 10 L-Methionyl-tRNA (Met) + 15 L-Phenylalanyl-tRNA(Phe) + 18 L-Prolyl-tRNA(Pro) + 24 L-Seryl-tRNA(Ser) + 18 L-Threonyl-tRNA(Thr) + 25 L-Valyl-tRNA(Val) + 24 L-Aspartyl-tRNA(Asp) + 35 L-Glutamyl-tRNA(Glu) → 1358 H+ + 1358 Phosphate + 679 ADP + 679 GDP + 4 tRNA(Tyr) + 30 tRNA(Ala) + 13 tRNA(Arg) + 23 tRNA(Asn) + 2 tRNA(Cys) + 17 tRNA(Gln) + 17 tRNA(Gly) + tRNA(His) + 19 tRNA(Ile) + 24 tRNA(Leu) + 20 tRNA(Lys) + 10 tRNA(Met) + 15 tRNA(Phe) + 18 tRNA(Pro) + 24 tRNA(Ser) + 18 tRNA(Thr) + 25 tRNA(Val) + 24 tRNA(Asp) + 35 tRNA (Glu) + PAS_chr2-2_0445_peptide  (cytoplasm)

17161. r_PAS_chr2-2_0453_peptide_translation
   958 H2O + 479 ATP + 479 GTP + 9 L-Tyrosyl-tRNA(Tyr) + 14 L-Alanyl-tRNA(Ala) + 18 L-Arginyl-tRNA(Arg) + 10 L-Asparaginyl-tRNA(Asn) + 10 L-Glutaminyl-tRNA(Gln) + 12 Glycyl-tRNA(Gly) + 7 L-Histidyl-tRNA(His) + 12 L-Isoleucyl-tRNA(Ile) + 23 L-Leucyl-tRNA(Leu) + 20 L-Lysine-tRNA (Lys) + 7 L-Methionyl-tRNA (Met) + 9 L-Phenylalanyl-tRNA(Phe) + 3 L-Prolyl-tRNA(Pro) + 20 L-Seryl-tRNA(Ser) + 16 L-Threonyl-tRNA(Thr) + L-Tryptophanyl-tRNA(Trp) + 13 L-Valyl-tRNA(Val) + 14 L-Aspartyl-tRNA(Asp) + 21 L-Glutamyl-tRNA(Glu) → 958 H+ + 958 Phosphate + 479 ADP + 479 GDP + 9 tRNA(Tyr) + 14 tRNA(Ala) + 18 tRNA(Arg) + 10 tRNA(Asn) + 10 tRNA(Gln) + 12 tRNA(Gly) + 7 tRNA(His) + 12 tRNA(Ile) + 23 tRNA(Leu) + 20 tRNA(Lys) + 7 tRNA(Met) + 9 tRNA(Phe) + 3 tRNA(Pro) + 20 tRNA(Ser) + 16 tRNA(Thr) + tRNA(Trp) + 13 tRNA(Val) + 14 tRNA(Asp) + 21 tRNA (Glu) + PAS_chr2-2_0453_peptide  (cytoplasm)

17162. r_PAS_chr2-2_0475_peptide_translation
   2482 H2O + 1241 ATP + 1241 GTP + 24 L-Tyrosyl-tRNA(Tyr) + 28 L-Alanyl-tRNA(Ala) + 41 L-Arginyl-tRNA(Arg) + 32 L-Asparaginyl-tRNA(Asn) + 3 L-Cysteinyl-tRNA(Cys) + 24 L-Glutaminyl-tRNA(Gln) + 26 Glycyl-tRNA(Gly) + 15 L-Histidyl-tRNA(His) + 43 L-Isoleucyl-tRNA(Ile) + 72 L-Leucyl-tRNA(Leu) + 25 L-Lysine-tRNA (Lys) + 13 L-Methionyl-tRNA (Met) + 22 L-Phenylalanyl-tRNA(Phe) + 31 L-Prolyl-tRNA(Pro) + 49 L-Seryl-tRNA(Ser) + 38 L-Threonyl-tRNA(Thr) + 3 L-Tryptophanyl-tRNA(Trp) + 47 L-Valyl-tRNA(Val) + 36 L-Aspartyl-tRNA(Asp) + 48 L-Glutamyl-tRNA(Glu) → 2482 H+ + 2482 Phosphate + 1241 ADP + 1241 GDP + 24 tRNA(Tyr) + 28 tRNA(Ala) + 41 tRNA(Arg) + 32 tRNA(Asn) + 3 tRNA(Cys) + 24 tRNA(Gln) + 26 tRNA(Gly) + 15 tRNA(His) + 43 tRNA(Ile) + 72 tRNA(Leu) + 25 tRNA(Lys) + 13 tRNA(Met) + 22 tRNA(Phe) + 31 tRNA(Pro) + 49 tRNA(Ser) + 38 tRNA(Thr) + 3 tRNA(Trp) + 47 tRNA(Val) + 36 tRNA(Asp) + 48 tRNA (Glu) + PAS_chr2-2_0475_peptide  (cytoplasm)

17163. r_PAS_chr3_0122_peptide_translation
   654 H2O + 327 ATP + 327 GTP + 5 L-Tyrosyl-tRNA(Tyr) + 11 L-Alanyl-tRNA(Ala) + 3 L-Arginyl-tRNA(Arg) + 8 L-Asparaginyl-tRNA(Asn) + 3 L-Cysteinyl-tRNA(Cys) + 12 L-Glutaminyl-tRNA(Gln) + 8 Glycyl-tRNA(Gly) + 2 L-Histidyl-tRNA(His) + 13 L-Isoleucyl-tRNA(Ile) + 20 L-Leucyl-tRNA(Leu) + 8 L-Lysine-tRNA (Lys) + 3 L-Methionyl-tRNA (Met) + 10 L-Phenylalanyl-tRNA(Phe) + 4 L-Prolyl-tRNA(Pro) + 7 L-Seryl-tRNA(Ser) + 9 L-Threonyl-tRNA(Thr) + 2 L-Tryptophanyl-tRNA(Trp) + 15 L-Valyl-tRNA(Val) + 10 L-Aspartyl-tRNA(Asp) + 10 L-Glutamyl-tRNA(Glu) → 654 H+ + 654 Phosphate + 327 ADP + 327 GDP + 5 tRNA(Tyr) + 11 tRNA(Ala) + 3 tRNA(Arg) + 8 tRNA(Asn) + 3 tRNA(Cys) + 12 tRNA(Gln) + 8 tRNA(Gly) + 2 tRNA(His) + 13 tRNA(Ile) + 20 tRNA(Leu) + 8 tRNA(Lys) + 3 tRNA(Met) + 10 tRNA(Phe) + 4 tRNA(Pro) + 7 tRNA(Ser) + 9 tRNA(Thr) + 2 tRNA(Trp) + 15 tRNA(Val) + 10 tRNA(Asp) + 10 tRNA (Glu) + PAS_chr3_0122_peptide  (cytoplasm)

17164. r_PAS_chr3_0143_peptide_translation
   822 H2O + 411 ATP + 411 GTP + 5 L-Tyrosyl-tRNA(Tyr) + 12 L-Alanyl-tRNA(Ala) + 11 L-Arginyl-tRNA(Arg) + 12 L-Asparaginyl-tRNA(Asn) + 4 L-Cysteinyl-tRNA(Cys) + 12 L-Glutaminyl-tRNA(Gln) + 15 Glycyl-tRNA(Gly) + 2 L-Histidyl-tRNA(His) + 11 L-Isoleucyl-tRNA(Ile) + 17 L-Leucyl-tRNA(Leu) + 13 L-Lysine-tRNA (Lys) + 5 L-Methionyl-tRNA (Met) + 10 L-Phenylalanyl-tRNA(Phe) + 3 L-Prolyl-tRNA(Pro) + 17 L-Seryl-tRNA(Ser) + 14 L-Threonyl-tRNA(Thr) + 2 L-Tryptophanyl-tRNA(Trp) + 13 L-Valyl-tRNA(Val) + 14 L-Aspartyl-tRNA(Asp) + 13 L-Glutamyl-tRNA(Glu) → 822 H+ + 822 Phosphate + 411 ADP + 411 GDP + 5 tRNA(Tyr) + 12 tRNA(Ala) + 11 tRNA(Arg) + 12 tRNA(Asn) + 4 tRNA(Cys) + 12 tRNA(Gln) + 15 tRNA(Gly) + 2 tRNA(His) + 11 tRNA(Ile) + 17 tRNA(Leu) + 13 tRNA(Lys) + 5 tRNA(Met) + 10 tRNA(Phe) + 3 tRNA(Pro) + 17 tRNA(Ser) + 14 tRNA(Thr) + 2 tRNA(Trp) + 13 tRNA(Val) + 14 tRNA(Asp) + 13 tRNA (Glu) + PAS_chr3_0143_peptide  (cytoplasm)

17165. r_PAS_chr3_0197_peptide_translation
   1258 H2O + 629 ATP + 629 GTP + 6 L-Tyrosyl-tRNA(Tyr) + 22 L-Alanyl-tRNA(Ala) + 12 L-Arginyl-tRNA(Arg) + 18 L-Asparaginyl-tRNA(Asn) + 12 L-Glutaminyl-tRNA(Gln) + 24 Glycyl-tRNA(Gly) + 3 L-Histidyl-tRNA(His) + 18 L-Isoleucyl-tRNA(Ile) + 41 L-Leucyl-tRNA(Leu) + 21 L-Lysine-tRNA (Lys) + 6 L-Methionyl-tRNA (Met) + 20 L-Phenylalanyl-tRNA(Phe) + 13 L-Prolyl-tRNA(Pro) + 27 L-Seryl-tRNA(Ser) + 19 L-Threonyl-tRNA(Thr) + 14 L-Valyl-tRNA(Val) + 15 L-Aspartyl-tRNA(Asp) + 23 L-Glutamyl-tRNA(Glu) → 1258 H+ + 1258 Phosphate + 629 ADP + 629 GDP + 6 tRNA(Tyr) + 22 tRNA(Ala) + 12 tRNA(Arg) + 18 tRNA(Asn) + 12 tRNA(Gln) + 24 tRNA(Gly) + 3 tRNA(His) + 18 tRNA(Ile) + 41 tRNA(Leu) + 21 tRNA(Lys) + 6 tRNA(Met) + 20 tRNA(Phe) + 13 tRNA(Pro) + 27 tRNA(Ser) + 19 tRNA(Thr) + 14 tRNA(Val) + 15 tRNA(Asp) + 23 tRNA (Glu) + PAS_chr3_0197_peptide  (cytoplasm)

17166. r_PAS_chr3_0280_peptide_translation
   1342 H2O + 671 ATP + 671 GTP + 18 L-Tyrosyl-tRNA(Tyr) + 18 L-Alanyl-tRNA(Ala) + 12 L-Arginyl-tRNA(Arg) + 27 L-Asparaginyl-tRNA(Asn) + L-Cysteinyl-tRNA(Cys) + 14 L-Glutaminyl-tRNA(Gln) + 16 Glycyl-tRNA(Gly) + 6 L-Histidyl-tRNA(His) + 25 L-Isoleucyl-tRNA(Ile) + 44 L-Leucyl-tRNA(Leu) + 23 L-Lysine-tRNA (Lys) + 4 L-Methionyl-tRNA (Met) + 14 L-Phenylalanyl-tRNA(Phe) + 8 L-Prolyl-tRNA(Pro) + 31 L-Seryl-tRNA(Ser) + 16 L-Threonyl-tRNA(Thr) + 13 L-Valyl-tRNA(Val) + 25 L-Aspartyl-tRNA(Asp) + 20 L-Glutamyl-tRNA(Glu) → 1342 H+ + 1342 Phosphate + 671 ADP + 671 GDP + 18 tRNA(Tyr) + 18 tRNA(Ala) + 12 tRNA(Arg) + 27 tRNA(Asn) + tRNA(Cys) + 14 tRNA(Gln) + 16 tRNA(Gly) + 6 tRNA(His) + 25 tRNA(Ile) + 44 tRNA(Leu) + 23 tRNA(Lys) + 4 tRNA(Met) + 14 tRNA(Phe) + 8 tRNA(Pro) + 31 tRNA(Ser) + 16 tRNA(Thr) + 13 tRNA(Val) + 25 tRNA(Asp) + 20 tRNA (Glu) + PAS_chr3_0280_peptide  (cytoplasm)

17167. r_PAS_chr3_0338_peptide_translation
   826 H2O + 413 ATP + 413 GTP + 8 L-Tyrosyl-tRNA(Tyr) + 12 L-Alanyl-tRNA(Ala) + 6 L-Arginyl-tRNA(Arg) + 15 L-Asparaginyl-tRNA(Asn) + 6 L-Cysteinyl-tRNA(Cys) + 13 L-Glutaminyl-tRNA(Gln) + 7 Glycyl-tRNA(Gly) + 5 L-Histidyl-tRNA(His) + 12 L-Isoleucyl-tRNA(Ile) + 22 L-Leucyl-tRNA(Leu) + 12 L-Lysine-tRNA (Lys) + 4 L-Methionyl-tRNA (Met) + 10 L-Phenylalanyl-tRNA(Phe) + 14 L-Prolyl-tRNA(Pro) + 14 L-Seryl-tRNA(Ser) + 12 L-Threonyl-tRNA(Thr) + 2 L-Tryptophanyl-tRNA(Trp) + 7 L-Valyl-tRNA(Val) + 10 L-Aspartyl-tRNA(Asp) + 15 L-Glutamyl-tRNA(Glu) → 826 H+ + 826 Phosphate + 413 ADP + 413 GDP + 8 tRNA(Tyr) + 12 tRNA(Ala) + 6 tRNA(Arg) + 15 tRNA(Asn) + 6 tRNA(Cys) + 13 tRNA(Gln) + 7 tRNA(Gly) + 5 tRNA(His) + 12 tRNA(Ile) + 22 tRNA(Leu) + 12 tRNA(Lys) + 4 tRNA(Met) + 10 tRNA(Phe) + 14 tRNA(Pro) + 14 tRNA(Ser) + 12 tRNA(Thr) + 2 tRNA(Trp) + 7 tRNA(Val) + 10 tRNA(Asp) + 15 tRNA (Glu) + PAS_chr3_0338_peptide  (cytoplasm)

17168. r_PAS_chr3_0343_peptide_translation
   1478 H2O + 739 ATP + 739 GTP + 18 L-Tyrosyl-tRNA(Tyr) + 10 L-Alanyl-tRNA(Ala) + 14 L-Arginyl-tRNA(Arg) + 31 L-Asparaginyl-tRNA(Asn) + 4 L-Cysteinyl-tRNA(Cys) + 17 L-Glutaminyl-tRNA(Gln) + 12 Glycyl-tRNA(Gly) + 6 L-Histidyl-tRNA(His) + 37 L-Isoleucyl-tRNA(Ile) + 42 L-Leucyl-tRNA(Leu) + 22 L-Lysine-tRNA (Lys) + 5 L-Methionyl-tRNA (Met) + 20 L-Phenylalanyl-tRNA(Phe) + 18 L-Prolyl-tRNA(Pro) + 24 L-Seryl-tRNA(Ser) + 23 L-Threonyl-tRNA(Thr) + 2 L-Tryptophanyl-tRNA(Trp) + 20 L-Valyl-tRNA(Val) + 24 L-Aspartyl-tRNA(Asp) + 20 L-Glutamyl-tRNA(Glu) → 1478 H+ + 1478 Phosphate + 739 ADP + 739 GDP + 18 tRNA(Tyr) + 10 tRNA(Ala) + 14 tRNA(Arg) + 31 tRNA(Asn) + 4 tRNA(Cys) + 17 tRNA(Gln) + 12 tRNA(Gly) + 6 tRNA(His) + 37 tRNA(Ile) + 42 tRNA(Leu) + 22 tRNA(Lys) + 5 tRNA(Met) + 20 tRNA(Phe) + 18 tRNA(Pro) + 24 tRNA(Ser) + 23 tRNA(Thr) + 2 tRNA(Trp) + 20 tRNA(Val) + 24 tRNA(Asp) + 20 tRNA (Glu) + PAS_chr3_0343_peptide  (cytoplasm)

17169. r_PAS_chr3_0370_peptide_translation
   2642 H2O + 1321 ATP + 1321 GTP + 31 L-Tyrosyl-tRNA(Tyr) + 31 L-Alanyl-tRNA(Ala) + 29 L-Arginyl-tRNA(Arg) + 34 L-Asparaginyl-tRNA(Asn) + 6 L-Cysteinyl-tRNA(Cys) + 32 L-Glutaminyl-tRNA(Gln) + 33 Glycyl-tRNA(Gly) + 17 L-Histidyl-tRNA(His) + 45 L-Isoleucyl-tRNA(Ile) + 72 L-Leucyl-tRNA(Leu) + 45 L-Lysine-tRNA (Lys) + 9 L-Methionyl-tRNA (Met) + 44 L-Phenylalanyl-tRNA(Phe) + 39 L-Prolyl-tRNA(Pro) + 50 L-Seryl-tRNA(Ser) + 25 L-Threonyl-tRNA(Thr) + 6 L-Tryptophanyl-tRNA(Trp) + 30 L-Valyl-tRNA(Val) + 42 L-Aspartyl-tRNA(Asp) + 40 L-Glutamyl-tRNA(Glu) → 2642 H+ + 2642 Phosphate + 1321 ADP + 1321 GDP + 31 tRNA(Tyr) + 31 tRNA(Ala) + 29 tRNA(Arg) + 34 tRNA(Asn) + 6 tRNA(Cys) + 32 tRNA(Gln) + 33 tRNA(Gly) + 17 tRNA(His) + 45 tRNA(Ile) + 72 tRNA(Leu) + 45 tRNA(Lys) + 9 tRNA(Met) + 44 tRNA(Phe) + 39 tRNA(Pro) + 50 tRNA(Ser) + 25 tRNA(Thr) + 6 tRNA(Trp) + 30 tRNA(Val) + 42 tRNA(Asp) + 40 tRNA (Glu) + PAS_chr3_0370_peptide  (cytoplasm)

17170. r_PAS_chr3_0475_peptide_translation
   1974 H2O + 987 ATP + 987 GTP + 18 L-Tyrosyl-tRNA(Tyr) + 11 L-Alanyl-tRNA(Ala) + 19 L-Arginyl-tRNA(Arg) + 29 L-Asparaginyl-tRNA(Asn) + L-Cysteinyl-tRNA(Cys) + 16 L-Glutaminyl-tRNA(Gln) + 15 Glycyl-tRNA(Gly) + 8 L-Histidyl-tRNA(His) + 48 L-Isoleucyl-tRNA(Ile) + 67 L-Leucyl-tRNA(Leu) + 24 L-Lysine-tRNA (Lys) + 11 L-Methionyl-tRNA (Met) + 23 L-Phenylalanyl-tRNA(Phe) + 26 L-Prolyl-tRNA(Pro) + 46 L-Seryl-tRNA(Ser) + 24 L-Threonyl-tRNA(Thr) + 3 L-Tryptophanyl-tRNA(Trp) + 31 L-Valyl-tRNA(Val) + 32 L-Aspartyl-tRNA(Asp) + 41 L-Glutamyl-tRNA(Glu) → 1974 H+ + 1974 Phosphate + 987 ADP + 987 GDP + 18 tRNA(Tyr) + 11 tRNA(Ala) + 19 tRNA(Arg) + 29 tRNA(Asn) + tRNA(Cys) + 16 tRNA(Gln) + 15 tRNA(Gly) + 8 tRNA(His) + 48 tRNA(Ile) + 67 tRNA(Leu) + 24 tRNA(Lys) + 11 tRNA(Met) + 23 tRNA(Phe) + 26 tRNA(Pro) + 46 tRNA(Ser) + 24 tRNA(Thr) + 3 tRNA(Trp) + 31 tRNA(Val) + 32 tRNA(Asp) + 41 tRNA (Glu) + PAS_chr3_0475_peptide  (cytoplasm)

17171. r_PAS_chr3_0483_peptide_translation
   1882 H2O + 941 ATP + 941 GTP + 31 L-Tyrosyl-tRNA(Tyr) + 15 L-Alanyl-tRNA(Ala) + 21 L-Arginyl-tRNA(Arg) + 31 L-Asparaginyl-tRNA(Asn) + 4 L-Cysteinyl-tRNA(Cys) + 20 L-Glutaminyl-tRNA(Gln) + 33 Glycyl-tRNA(Gly) + 14 L-Histidyl-tRNA(His) + 30 L-Isoleucyl-tRNA(Ile) + 43 L-Leucyl-tRNA(Leu) + 21 L-Lysine-tRNA (Lys) + 12 L-Methionyl-tRNA (Met) + 25 L-Phenylalanyl-tRNA(Phe) + 18 L-Prolyl-tRNA(Pro) + 26 L-Seryl-tRNA(Ser) + 28 L-Threonyl-tRNA(Thr) + 15 L-Tryptophanyl-tRNA(Trp) + 23 L-Valyl-tRNA(Val) + 32 L-Aspartyl-tRNA(Asp) + 28 L-Glutamyl-tRNA(Glu) → 1882 H+ + 1882 Phosphate + 941 ADP + 941 GDP + 31 tRNA(Tyr) + 15 tRNA(Ala) + 21 tRNA(Arg) + 31 tRNA(Asn) + 4 tRNA(Cys) + 20 tRNA(Gln) + 33 tRNA(Gly) + 14 tRNA(His) + 30 tRNA(Ile) + 43 tRNA(Leu) + 21 tRNA(Lys) + 12 tRNA(Met) + 25 tRNA(Phe) + 18 tRNA(Pro) + 26 tRNA(Ser) + 28 tRNA(Thr) + 15 tRNA(Trp) + 23 tRNA(Val) + 32 tRNA(Asp) + 28 tRNA (Glu) + PAS_chr3_0483_peptide  (cytoplasm)

17172. r_PAS_chr3_0509_peptide_translation
   610 H2O + 305 ATP + 305 GTP + 5 L-Alanyl-tRNA(Ala) + 3 L-Arginyl-tRNA(Arg) + 11 L-Asparaginyl-tRNA(Asn) + 6 L-Glutaminyl-tRNA(Gln) + 11 Glycyl-tRNA(Gly) + 4 L-Histidyl-tRNA(His) + 10 L-Isoleucyl-tRNA(Ile) + 9 L-Leucyl-tRNA(Leu) + 22 L-Lysine-tRNA (Lys) + 3 L-Methionyl-tRNA (Met) + 10 L-Phenylalanyl-tRNA(Phe) + 9 L-Prolyl-tRNA(Pro) + 14 L-Seryl-tRNA(Ser) + 13 L-Threonyl-tRNA(Thr) + 9 L-Valyl-tRNA(Val) + 7 L-Aspartyl-tRNA(Asp) + 6 L-Glutamyl-tRNA(Glu) → 610 H+ + 610 Phosphate + 305 ADP + 305 GDP + 5 tRNA(Ala) + 3 tRNA(Arg) + 11 tRNA(Asn) + 6 tRNA(Gln) + 11 tRNA(Gly) + 4 tRNA(His) + 10 tRNA(Ile) + 9 tRNA(Leu) + 22 tRNA(Lys) + 3 tRNA(Met) + 10 tRNA(Phe) + 9 tRNA(Pro) + 14 tRNA(Ser) + 13 tRNA(Thr) + 9 tRNA(Val) + 7 tRNA(Asp) + 6 tRNA (Glu) + PAS_chr3_0509_peptide  (cytoplasm)

17173. r_PAS_chr3_0515_peptide_translation
   1854 H2O + 927 ATP + 927 GTP + 21 L-Tyrosyl-tRNA(Tyr) + 30 L-Alanyl-tRNA(Ala) + 26 L-Arginyl-tRNA(Arg) + 21 L-Asparaginyl-tRNA(Asn) + 17 L-Glutaminyl-tRNA(Gln) + 26 Glycyl-tRNA(Gly) + 18 L-Histidyl-tRNA(His) + 18 L-Isoleucyl-tRNA(Ile) + 36 L-Leucyl-tRNA(Leu) + 28 L-Lysine-tRNA (Lys) + 18 L-Methionyl-tRNA (Met) + 23 L-Phenylalanyl-tRNA(Phe) + 25 L-Prolyl-tRNA(Pro) + 27 L-Seryl-tRNA(Ser) + 15 L-Threonyl-tRNA(Thr) + 13 L-Tryptophanyl-tRNA(Trp) + 33 L-Valyl-tRNA(Val) + 38 L-Aspartyl-tRNA(Asp) + 30 L-Glutamyl-tRNA(Glu) → 1854 H+ + 1854 Phosphate + 927 ADP + 927 GDP + 21 tRNA(Tyr) + 30 tRNA(Ala) + 26 tRNA(Arg) + 21 tRNA(Asn) + 17 tRNA(Gln) + 26 tRNA(Gly) + 18 tRNA(His) + 18 tRNA(Ile) + 36 tRNA(Leu) + 28 tRNA(Lys) + 18 tRNA(Met) + 23 tRNA(Phe) + 25 tRNA(Pro) + 27 tRNA(Ser) + 15 tRNA(Thr) + 13 tRNA(Trp) + 33 tRNA(Val) + 38 tRNA(Asp) + 30 tRNA (Glu) + PAS_chr3_0515_peptide  (cytoplasm)

17174. r_PAS_chr3_0534_peptide_translation
   1086 H2O + 543 ATP + 543 GTP + 9 L-Tyrosyl-tRNA(Tyr) + 13 L-Alanyl-tRNA(Ala) + 16 L-Arginyl-tRNA(Arg) + 7 L-Asparaginyl-tRNA(Asn) + 4 L-Cysteinyl-tRNA(Cys) + 20 L-Glutaminyl-tRNA(Gln) + 13 Glycyl-tRNA(Gly) + 4 L-Histidyl-tRNA(His) + 17 L-Isoleucyl-tRNA(Ile) + 21 L-Leucyl-tRNA(Leu) + 23 L-Lysine-tRNA (Lys) + 8 L-Methionyl-tRNA (Met) + 7 L-Phenylalanyl-tRNA(Phe) + 29 L-Prolyl-tRNA(Pro) + 10 L-Seryl-tRNA(Ser) + 11 L-Threonyl-tRNA(Thr) + 17 L-Valyl-tRNA(Val) + 14 L-Aspartyl-tRNA(Asp) + 28 L-Glutamyl-tRNA(Glu) → 1086 H+ + 1086 Phosphate + 543 ADP + 543 GDP + 9 tRNA(Tyr) + 13 tRNA(Ala) + 16 tRNA(Arg) + 7 tRNA(Asn) + 4 tRNA(Cys) + 20 tRNA(Gln) + 13 tRNA(Gly) + 4 tRNA(His) + 17 tRNA(Ile) + 21 tRNA(Leu) + 23 tRNA(Lys) + 8 tRNA(Met) + 7 tRNA(Phe) + 29 tRNA(Pro) + 10 tRNA(Ser) + 11 tRNA(Thr) + 17 tRNA(Val) + 14 tRNA(Asp) + 28 tRNA (Glu) + PAS_chr3_0534_peptide  (cytoplasm)

17175. r_PAS_chr3_0538_peptide_translation
   4450 H2O + 2225 ATP + 2225 GTP + 37 L-Tyrosyl-tRNA(Tyr) + 69 L-Alanyl-tRNA(Ala) + 56 L-Arginyl-tRNA(Arg) + 50 L-Asparaginyl-tRNA(Asn) + 21 L-Cysteinyl-tRNA(Cys) + 36 L-Glutaminyl-tRNA(Gln) + 47 Glycyl-tRNA(Gly) + 27 L-Histidyl-tRNA(His) + 93 L-Isoleucyl-tRNA(Ile) + 144 L-Leucyl-tRNA(Leu) + 38 L-Lysine-tRNA (Lys) + 18 L-Methionyl-tRNA (Met) + 77 L-Phenylalanyl-tRNA(Phe) + 70 L-Prolyl-tRNA(Pro) + 70 L-Seryl-tRNA(Ser) + 56 L-Threonyl-tRNA(Thr) + 11 L-Tryptophanyl-tRNA(Trp) + 73 L-Valyl-tRNA(Val) + 53 L-Aspartyl-tRNA(Asp) + 66 L-Glutamyl-tRNA(Glu) → 4450 H+ + 4450 Phosphate + 2225 ADP + 2225 GDP + 37 tRNA(Tyr) + 69 tRNA(Ala) + 56 tRNA(Arg) + 50 tRNA(Asn) + 21 tRNA(Cys) + 36 tRNA(Gln) + 47 tRNA(Gly) + 27 tRNA(His) + 93 tRNA(Ile) + 144 tRNA(Leu) + 38 tRNA(Lys) + 18 tRNA(Met) + 77 tRNA(Phe) + 70 tRNA(Pro) + 70 tRNA(Ser) + 56 tRNA(Thr) + 11 tRNA(Trp) + 73 tRNA(Val) + 53 tRNA(Asp) + 66 tRNA (Glu) + PAS_chr3_0538_peptide  (cytoplasm)

17176. r_PAS_chr3_0614_peptide_translation
   3846 H2O + 1923 ATP + 1923 GTP + 41 L-Tyrosyl-tRNA(Tyr) + 71 L-Alanyl-tRNA(Ala) + 46 L-Arginyl-tRNA(Arg) + 60 L-Asparaginyl-tRNA(Asn) + 11 L-Cysteinyl-tRNA(Cys) + 60 L-Glutaminyl-tRNA(Gln) + 65 Glycyl-tRNA(Gly) + 15 L-Histidyl-tRNA(His) + 50 L-Isoleucyl-tRNA(Ile) + 104 L-Leucyl-tRNA(Leu) + 34 L-Lysine-tRNA (Lys) + 14 L-Methionyl-tRNA (Met) + 38 L-Phenylalanyl-tRNA(Phe) + 73 L-Prolyl-tRNA(Pro) + 70 L-Seryl-tRNA(Ser) + 45 L-Threonyl-tRNA(Thr) + 3 L-Tryptophanyl-tRNA(Trp) + 59 L-Valyl-tRNA(Val) + 49 L-Aspartyl-tRNA(Asp) + 53 L-Glutamyl-tRNA(Glu) → 3846 H+ + 3846 Phosphate + 1923 ADP + 1923 GDP + 41 tRNA(Tyr) + 71 tRNA(Ala) + 46 tRNA(Arg) + 60 tRNA(Asn) + 11 tRNA(Cys) + 60 tRNA(Gln) + 65 tRNA(Gly) + 15 tRNA(His) + 50 tRNA(Ile) + 104 tRNA(Leu) + 34 tRNA(Lys) + 14 tRNA(Met) + 38 tRNA(Phe) + 73 tRNA(Pro) + 70 tRNA(Ser) + 45 tRNA(Thr) + 3 tRNA(Trp) + 59 tRNA(Val) + 49 tRNA(Asp) + 53 tRNA (Glu) + PAS_chr3_0614_peptide  (cytoplasm)

17177. r_PAS_chr3_0685_peptide_translation
   846 H2O + 423 ATP + 423 GTP + 10 L-Tyrosyl-tRNA(Tyr) + 12 L-Alanyl-tRNA(Ala) + 9 L-Arginyl-tRNA(Arg) + 13 L-Asparaginyl-tRNA(Asn) + 4 L-Cysteinyl-tRNA(Cys) + 16 L-Glutaminyl-tRNA(Gln) + 14 Glycyl-tRNA(Gly) + L-Histidyl-tRNA(His) + 11 L-Isoleucyl-tRNA(Ile) + 14 L-Leucyl-tRNA(Leu) + 13 L-Lysine-tRNA (Lys) + 5 L-Methionyl-tRNA (Met) + 18 L-Phenylalanyl-tRNA(Phe) + 4 L-Prolyl-tRNA(Pro) + 15 L-Seryl-tRNA(Ser) + 10 L-Threonyl-tRNA(Thr) + L-Tryptophanyl-tRNA(Trp) + 18 L-Valyl-tRNA(Val) + 12 L-Aspartyl-tRNA(Asp) + 11 L-Glutamyl-tRNA(Glu) → 846 H+ + 846 Phosphate + 423 ADP + 423 GDP + 10 tRNA(Tyr) + 12 tRNA(Ala) + 9 tRNA(Arg) + 13 tRNA(Asn) + 4 tRNA(Cys) + 16 tRNA(Gln) + 14 tRNA(Gly) + tRNA(His) + 11 tRNA(Ile) + 14 tRNA(Leu) + 13 tRNA(Lys) + 5 tRNA(Met) + 18 tRNA(Phe) + 4 tRNA(Pro) + 15 tRNA(Ser) + 10 tRNA(Thr) + tRNA(Trp) + 18 tRNA(Val) + 12 tRNA(Asp) + 11 tRNA (Glu) + PAS_chr3_0685_peptide  (cytoplasm)

17178. r_PAS_chr3_0690_peptide_translation
   1178 H2O + 589 ATP + 589 GTP + 14 L-Tyrosyl-tRNA(Tyr) + 17 L-Alanyl-tRNA(Ala) + 10 L-Arginyl-tRNA(Arg) + 10 L-Asparaginyl-tRNA(Asn) + L-Cysteinyl-tRNA(Cys) + 23 L-Glutaminyl-tRNA(Gln) + 15 Glycyl-tRNA(Gly) + 10 L-Histidyl-tRNA(His) + 20 L-Isoleucyl-tRNA(Ile) + 41 L-Leucyl-tRNA(Leu) + 10 L-Lysine-tRNA (Lys) + 2 L-Methionyl-tRNA (Met) + 11 L-Phenylalanyl-tRNA(Phe) + 5 L-Prolyl-tRNA(Pro) + 31 L-Seryl-tRNA(Ser) + 9 L-Threonyl-tRNA(Thr) + 2 L-Tryptophanyl-tRNA(Trp) + 20 L-Valyl-tRNA(Val) + 14 L-Aspartyl-tRNA(Asp) + 29 L-Glutamyl-tRNA(Glu) → 1178 H+ + 1178 Phosphate + 589 ADP + 589 GDP + 14 tRNA(Tyr) + 17 tRNA(Ala) + 10 tRNA(Arg) + 10 tRNA(Asn) + tRNA(Cys) + 23 tRNA(Gln) + 15 tRNA(Gly) + 10 tRNA(His) + 20 tRNA(Ile) + 41 tRNA(Leu) + 10 tRNA(Lys) + 2 tRNA(Met) + 11 tRNA(Phe) + 5 tRNA(Pro) + 31 tRNA(Ser) + 9 tRNA(Thr) + 2 tRNA(Trp) + 20 tRNA(Val) + 14 tRNA(Asp) + 29 tRNA (Glu) + PAS_chr3_0690_peptide  (cytoplasm)

17179. r_PAS_chr3_0787_peptide_translation
   2322 H2O + 1161 ATP + 1161 GTP + 36 L-Tyrosyl-tRNA(Tyr) + 25 L-Alanyl-tRNA(Ala) + 34 L-Arginyl-tRNA(Arg) + 36 L-Asparaginyl-tRNA(Asn) + 8 L-Cysteinyl-tRNA(Cys) + 18 L-Glutaminyl-tRNA(Gln) + 35 Glycyl-tRNA(Gly) + 16 L-Histidyl-tRNA(His) + 37 L-Isoleucyl-tRNA(Ile) + 52 L-Leucyl-tRNA(Leu) + 34 L-Lysine-tRNA (Lys) + 11 L-Methionyl-tRNA (Met) + 38 L-Phenylalanyl-tRNA(Phe) + 31 L-Prolyl-tRNA(Pro) + 35 L-Seryl-tRNA(Ser) + 24 L-Threonyl-tRNA(Thr) + 9 L-Tryptophanyl-tRNA(Trp) + 28 L-Valyl-tRNA(Val) + 35 L-Aspartyl-tRNA(Asp) + 38 L-Glutamyl-tRNA(Glu) → 2322 H+ + 2322 Phosphate + 1161 ADP + 1161 GDP + 36 tRNA(Tyr) + 25 tRNA(Ala) + 34 tRNA(Arg) + 36 tRNA(Asn) + 8 tRNA(Cys) + 18 tRNA(Gln) + 35 tRNA(Gly) + 16 tRNA(His) + 37 tRNA(Ile) + 52 tRNA(Leu) + 34 tRNA(Lys) + 11 tRNA(Met) + 38 tRNA(Phe) + 31 tRNA(Pro) + 35 tRNA(Ser) + 24 tRNA(Thr) + 9 tRNA(Trp) + 28 tRNA(Val) + 35 tRNA(Asp) + 38 tRNA (Glu) + PAS_chr3_0787_peptide  (cytoplasm)

17180. r_PAS_chr3_0856_peptide_translation
   4122 H2O + 2061 ATP + 2061 GTP + 31 L-Tyrosyl-tRNA(Tyr) + 67 L-Alanyl-tRNA(Ala) + 28 L-Arginyl-tRNA(Arg) + 55 L-Asparaginyl-tRNA(Asn) + 9 L-Cysteinyl-tRNA(Cys) + 49 L-Glutaminyl-tRNA(Gln) + 63 Glycyl-tRNA(Gly) + 19 L-Histidyl-tRNA(His) + 64 L-Isoleucyl-tRNA(Ile) + 106 L-Leucyl-tRNA(Leu) + 81 L-Lysine-tRNA (Lys) + 11 L-Methionyl-tRNA (Met) + 56 L-Phenylalanyl-tRNA(Phe) + 53 L-Prolyl-tRNA(Pro) + 71 L-Seryl-tRNA(Ser) + 49 L-Threonyl-tRNA(Thr) + 8 L-Tryptophanyl-tRNA(Trp) + 58 L-Valyl-tRNA(Val) + 76 L-Aspartyl-tRNA(Asp) + 76 L-Glutamyl-tRNA(Glu) → 4122 H+ + 4122 Phosphate + 2061 ADP + 2061 GDP + 31 tRNA(Tyr) + 67 tRNA(Ala) + 28 tRNA(Arg) + 55 tRNA(Asn) + 9 tRNA(Cys) + 49 tRNA(Gln) + 63 tRNA(Gly) + 19 tRNA(His) + 64 tRNA(Ile) + 106 tRNA(Leu) + 81 tRNA(Lys) + 11 tRNA(Met) + 56 tRNA(Phe) + 53 tRNA(Pro) + 71 tRNA(Ser) + 49 tRNA(Thr) + 8 tRNA(Trp) + 58 tRNA(Val) + 76 tRNA(Asp) + 76 tRNA (Glu) + PAS_chr3_0856_peptide  (cytoplasm)

17181. r_PAS_chr3_0924_peptide_translation
   674 H2O + 337 ATP + 337 GTP + 6 L-Tyrosyl-tRNA(Tyr) + 9 L-Alanyl-tRNA(Ala) + 9 L-Arginyl-tRNA(Arg) + 6 L-Asparaginyl-tRNA(Asn) + 3 L-Cysteinyl-tRNA(Cys) + 6 L-Glutaminyl-tRNA(Gln) + 8 Glycyl-tRNA(Gly) + 2 L-Histidyl-tRNA(His) + 10 L-Isoleucyl-tRNA(Ile) + 17 L-Leucyl-tRNA(Leu) + 10 L-Lysine-tRNA (Lys) + 4 L-Methionyl-tRNA (Met) + 6 L-Phenylalanyl-tRNA(Phe) + 20 L-Prolyl-tRNA(Pro) + 11 L-Seryl-tRNA(Ser) + 4 L-Threonyl-tRNA(Thr) + 3 L-Tryptophanyl-tRNA(Trp) + 9 L-Valyl-tRNA(Val) + 12 L-Aspartyl-tRNA(Asp) + 13 L-Glutamyl-tRNA(Glu) → 674 H+ + 674 Phosphate + 337 ADP + 337 GDP + 6 tRNA(Tyr) + 9 tRNA(Ala) + 9 tRNA(Arg) + 6 tRNA(Asn) + 3 tRNA(Cys) + 6 tRNA(Gln) + 8 tRNA(Gly) + 2 tRNA(His) + 10 tRNA(Ile) + 17 tRNA(Leu) + 10 tRNA(Lys) + 4 tRNA(Met) + 6 tRNA(Phe) + 20 tRNA(Pro) + 11 tRNA(Ser) + 4 tRNA(Thr) + 3 tRNA(Trp) + 9 tRNA(Val) + 12 tRNA(Asp) + 13 tRNA (Glu) + PAS_chr3_0924_peptide  (cytoplasm)

17182. r_PAS_chr3_0990_peptide_translation
   2646 H2O + 1323 ATP + 1323 GTP + 10 L-Tyrosyl-tRNA(Tyr) + 28 L-Alanyl-tRNA(Ala) + 29 L-Arginyl-tRNA(Arg) + 46 L-Asparaginyl-tRNA(Asn) + L-Cysteinyl-tRNA(Cys) + 28 L-Glutaminyl-tRNA(Gln) + 20 Glycyl-tRNA(Gly) + 10 L-Histidyl-tRNA(His) + 44 L-Isoleucyl-tRNA(Ile) + 56 L-Leucyl-tRNA(Leu) + 54 L-Lysine-tRNA (Lys) + 12 L-Methionyl-tRNA (Met) + 26 L-Phenylalanyl-tRNA(Phe) + 27 L-Prolyl-tRNA(Pro) + 64 L-Seryl-tRNA(Ser) + 39 L-Threonyl-tRNA(Thr) + 4 L-Tryptophanyl-tRNA(Trp) + 44 L-Valyl-tRNA(Val) + 51 L-Aspartyl-tRNA(Asp) + 68 L-Glutamyl-tRNA(Glu) → 2646 H+ + 2646 Phosphate + 1323 ADP + 1323 GDP + 10 tRNA(Tyr) + 28 tRNA(Ala) + 29 tRNA(Arg) + 46 tRNA(Asn) + tRNA(Cys) + 28 tRNA(Gln) + 20 tRNA(Gly) + 10 tRNA(His) + 44 tRNA(Ile) + 56 tRNA(Leu) + 54 tRNA(Lys) + 12 tRNA(Met) + 26 tRNA(Phe) + 27 tRNA(Pro) + 64 tRNA(Ser) + 39 tRNA(Thr) + 4 tRNA(Trp) + 44 tRNA(Val) + 51 tRNA(Asp) + 68 tRNA (Glu) + PAS_chr3_0990_peptide  (cytoplasm)

17183. r_PAS_chr3_1014_peptide_translation
   1138 H2O + 569 ATP + 569 GTP + 7 L-Tyrosyl-tRNA(Tyr) + 19 L-Alanyl-tRNA(Ala) + 10 L-Arginyl-tRNA(Arg) + 10 L-Asparaginyl-tRNA(Asn) + 2 L-Cysteinyl-tRNA(Cys) + 11 L-Glutaminyl-tRNA(Gln) + 19 Glycyl-tRNA(Gly) + L-Histidyl-tRNA(His) + 20 L-Isoleucyl-tRNA(Ile) + 30 L-Leucyl-tRNA(Leu) + 30 L-Lysine-tRNA (Lys) + 4 L-Methionyl-tRNA (Met) + 19 L-Phenylalanyl-tRNA(Phe) + 15 L-Prolyl-tRNA(Pro) + 23 L-Seryl-tRNA(Ser) + 16 L-Threonyl-tRNA(Thr) + 4 L-Tryptophanyl-tRNA(Trp) + 21 L-Valyl-tRNA(Val) + 9 L-Aspartyl-tRNA(Asp) + 14 L-Glutamyl-tRNA(Glu) → 1138 H+ + 1138 Phosphate + 569 ADP + 569 GDP + 7 tRNA(Tyr) + 19 tRNA(Ala) + 10 tRNA(Arg) + 10 tRNA(Asn) + 2 tRNA(Cys) + 11 tRNA(Gln) + 19 tRNA(Gly) + tRNA(His) + 20 tRNA(Ile) + 30 tRNA(Leu) + 30 tRNA(Lys) + 4 tRNA(Met) + 19 tRNA(Phe) + 15 tRNA(Pro) + 23 tRNA(Ser) + 16 tRNA(Thr) + 4 tRNA(Trp) + 21 tRNA(Val) + 9 tRNA(Asp) + 14 tRNA (Glu) + PAS_chr3_1014_peptide  (cytoplasm)

17184. r_PAS_chr3_1018_peptide_translation
   2726 H2O + 1363 ATP + 1363 GTP + 48 L-Tyrosyl-tRNA(Tyr) + 65 L-Alanyl-tRNA(Ala) + 26 L-Arginyl-tRNA(Arg) + 39 L-Asparaginyl-tRNA(Asn) + 9 L-Cysteinyl-tRNA(Cys) + 30 L-Glutaminyl-tRNA(Gln) + 31 Glycyl-tRNA(Gly) + 16 L-Histidyl-tRNA(His) + 34 L-Isoleucyl-tRNA(Ile) + 90 L-Leucyl-tRNA(Leu) + 32 L-Lysine-tRNA (Lys) + 20 L-Methionyl-tRNA (Met) + 29 L-Phenylalanyl-tRNA(Phe) + 30 L-Prolyl-tRNA(Pro) + 44 L-Seryl-tRNA(Ser) + 33 L-Threonyl-tRNA(Thr) + 3 L-Tryptophanyl-tRNA(Trp) + 29 L-Valyl-tRNA(Val) + 37 L-Aspartyl-tRNA(Asp) + 36 L-Glutamyl-tRNA(Glu) → 2726 H+ + 2726 Phosphate + 1363 ADP + 1363 GDP + 48 tRNA(Tyr) + 65 tRNA(Ala) + 26 tRNA(Arg) + 39 tRNA(Asn) + 9 tRNA(Cys) + 30 tRNA(Gln) + 31 tRNA(Gly) + 16 tRNA(His) + 34 tRNA(Ile) + 90 tRNA(Leu) + 32 tRNA(Lys) + 20 tRNA(Met) + 29 tRNA(Phe) + 30 tRNA(Pro) + 44 tRNA(Ser) + 33 tRNA(Thr) + 3 tRNA(Trp) + 29 tRNA(Val) + 37 tRNA(Asp) + 36 tRNA (Glu) + PAS_chr3_1018_peptide  (cytoplasm)

17185. r_PAS_chr3_1098_peptide_translation
   766 H2O + 383 ATP + 383 GTP + 8 L-Tyrosyl-tRNA(Tyr) + 7 L-Alanyl-tRNA(Ala) + 8 L-Arginyl-tRNA(Arg) + 12 L-Asparaginyl-tRNA(Asn) + 4 L-Cysteinyl-tRNA(Cys) + 9 L-Glutaminyl-tRNA(Gln) + 11 Glycyl-tRNA(Gly) + 5 L-Histidyl-tRNA(His) + 12 L-Isoleucyl-tRNA(Ile) + 22 L-Leucyl-tRNA(Leu) + 9 L-Lysine-tRNA (Lys) + 4 L-Methionyl-tRNA (Met) + 6 L-Phenylalanyl-tRNA(Phe) + 5 L-Prolyl-tRNA(Pro) + 13 L-Seryl-tRNA(Ser) + 15 L-Threonyl-tRNA(Thr) + 2 L-Tryptophanyl-tRNA(Trp) + 14 L-Valyl-tRNA(Val) + 12 L-Aspartyl-tRNA(Asp) + 13 L-Glutamyl-tRNA(Glu) → 766 H+ + 766 Phosphate + 383 ADP + 383 GDP + 8 tRNA(Tyr) + 7 tRNA(Ala) + 8 tRNA(Arg) + 12 tRNA(Asn) + 4 tRNA(Cys) + 9 tRNA(Gln) + 11 tRNA(Gly) + 5 tRNA(His) + 12 tRNA(Ile) + 22 tRNA(Leu) + 9 tRNA(Lys) + 4 tRNA(Met) + 6 tRNA(Phe) + 5 tRNA(Pro) + 13 tRNA(Ser) + 15 tRNA(Thr) + 2 tRNA(Trp) + 14 tRNA(Val) + 12 tRNA(Asp) + 13 tRNA (Glu) + PAS_chr3_1098_peptide  (cytoplasm)

17186. r_PAS_chr3_1167_peptide_translation
   818 H2O + 409 ATP + 409 GTP + 9 L-Tyrosyl-tRNA(Tyr) + 12 L-Alanyl-tRNA(Ala) + 8 L-Arginyl-tRNA(Arg) + 11 L-Asparaginyl-tRNA(Asn) + 3 L-Cysteinyl-tRNA(Cys) + 12 L-Glutaminyl-tRNA(Gln) + 16 Glycyl-tRNA(Gly) + L-Histidyl-tRNA(His) + 16 L-Isoleucyl-tRNA(Ile) + 17 L-Leucyl-tRNA(Leu) + 13 L-Lysine-tRNA (Lys) + 5 L-Methionyl-tRNA (Met) + 8 L-Phenylalanyl-tRNA(Phe) + L-Prolyl-tRNA(Pro) + 17 L-Seryl-tRNA(Ser) + 14 L-Threonyl-tRNA(Thr) + 2 L-Tryptophanyl-tRNA(Trp) + 13 L-Valyl-tRNA(Val) + 15 L-Aspartyl-tRNA(Asp) + 11 L-Glutamyl-tRNA(Glu) → 818 H+ + 818 Phosphate + 409 ADP + 409 GDP + 9 tRNA(Tyr) + 12 tRNA(Ala) + 8 tRNA(Arg) + 11 tRNA(Asn) + 3 tRNA(Cys) + 12 tRNA(Gln) + 16 tRNA(Gly) + tRNA(His) + 16 tRNA(Ile) + 17 tRNA(Leu) + 13 tRNA(Lys) + 5 tRNA(Met) + 8 tRNA(Phe) + tRNA(Pro) + 17 tRNA(Ser) + 14 tRNA(Thr) + 2 tRNA(Trp) + 13 tRNA(Val) + 15 tRNA(Asp) + 11 tRNA (Glu) + PAS_chr3_1167_peptide  (cytoplasm)

17187. r_PAS_chr3_1229_peptide_translation
   3598 H2O + 1799 ATP + 1799 GTP + 38 L-Tyrosyl-tRNA(Tyr) + 26 L-Alanyl-tRNA(Ala) + 35 L-Arginyl-tRNA(Arg) + 69 L-Asparaginyl-tRNA(Asn) + 9 L-Cysteinyl-tRNA(Cys) + 46 L-Glutaminyl-tRNA(Gln) + 26 Glycyl-tRNA(Gly) + 22 L-Histidyl-tRNA(His) + 64 L-Isoleucyl-tRNA(Ile) + 127 L-Leucyl-tRNA(Leu) + 64 L-Lysine-tRNA (Lys) + 14 L-Methionyl-tRNA (Met) + 44 L-Phenylalanyl-tRNA(Phe) + 20 L-Prolyl-tRNA(Pro) + 70 L-Seryl-tRNA(Ser) + 44 L-Threonyl-tRNA(Thr) + 7 L-Tryptophanyl-tRNA(Trp) + 46 L-Valyl-tRNA(Val) + 71 L-Aspartyl-tRNA(Asp) + 57 L-Glutamyl-tRNA(Glu) → 3598 H+ + 3598 Phosphate + 1799 ADP + 1799 GDP + 38 tRNA(Tyr) + 26 tRNA(Ala) + 35 tRNA(Arg) + 69 tRNA(Asn) + 9 tRNA(Cys) + 46 tRNA(Gln) + 26 tRNA(Gly) + 22 tRNA(His) + 64 tRNA(Ile) + 127 tRNA(Leu) + 64 tRNA(Lys) + 14 tRNA(Met) + 44 tRNA(Phe) + 20 tRNA(Pro) + 70 tRNA(Ser) + 44 tRNA(Thr) + 7 tRNA(Trp) + 46 tRNA(Val) + 71 tRNA(Asp) + 57 tRNA (Glu) + PAS_chr3_1229_peptide  (cytoplasm)

17188. r_PAS_chr3_1259_peptide_translation
   1078 H2O + 539 ATP + 539 GTP + 8 L-Tyrosyl-tRNA(Tyr) + 17 L-Alanyl-tRNA(Ala) + 22 L-Arginyl-tRNA(Arg) + 16 L-Asparaginyl-tRNA(Asn) + 8 L-Cysteinyl-tRNA(Cys) + 9 L-Glutaminyl-tRNA(Gln) + 12 Glycyl-tRNA(Gly) + 3 L-Histidyl-tRNA(His) + 14 L-Isoleucyl-tRNA(Ile) + 29 L-Leucyl-tRNA(Leu) + 13 L-Lysine-tRNA (Lys) + 4 L-Methionyl-tRNA (Met) + 14 L-Phenylalanyl-tRNA(Phe) + 5 L-Prolyl-tRNA(Pro) + 20 L-Seryl-tRNA(Ser) + 14 L-Threonyl-tRNA(Thr) + 3 L-Tryptophanyl-tRNA(Trp) + 25 L-Valyl-tRNA(Val) + 10 L-Aspartyl-tRNA(Asp) + 23 L-Glutamyl-tRNA(Glu) → 1078 H+ + 1078 Phosphate + 539 ADP + 539 GDP + 8 tRNA(Tyr) + 17 tRNA(Ala) + 22 tRNA(Arg) + 16 tRNA(Asn) + 8 tRNA(Cys) + 9 tRNA(Gln) + 12 tRNA(Gly) + 3 tRNA(His) + 14 tRNA(Ile) + 29 tRNA(Leu) + 13 tRNA(Lys) + 4 tRNA(Met) + 14 tRNA(Phe) + 5 tRNA(Pro) + 20 tRNA(Ser) + 14 tRNA(Thr) + 3 tRNA(Trp) + 25 tRNA(Val) + 10 tRNA(Asp) + 23 tRNA (Glu) + PAS_chr3_1259_peptide  (cytoplasm)

17189. r_PAS_chr4_0078_peptide_translation
   2910 H2O + 1455 ATP + 1455 GTP + 13 L-Tyrosyl-tRNA(Tyr) + 35 L-Alanyl-tRNA(Ala) + 38 L-Arginyl-tRNA(Arg) + 43 L-Asparaginyl-tRNA(Asn) + 6 L-Cysteinyl-tRNA(Cys) + 44 L-Glutaminyl-tRNA(Gln) + 24 Glycyl-tRNA(Gly) + 21 L-Histidyl-tRNA(His) + 46 L-Isoleucyl-tRNA(Ile) + 85 L-Leucyl-tRNA(Leu) + 60 L-Lysine-tRNA (Lys) + 15 L-Methionyl-tRNA (Met) + 29 L-Phenylalanyl-tRNA(Phe) + 24 L-Prolyl-tRNA(Pro) + 72 L-Seryl-tRNA(Ser) + 41 L-Threonyl-tRNA(Thr) + 5 L-Tryptophanyl-tRNA(Trp) + 31 L-Valyl-tRNA(Val) + 48 L-Aspartyl-tRNA(Asp) + 47 L-Glutamyl-tRNA(Glu) → 2910 H+ + 2910 Phosphate + 1455 ADP + 1455 GDP + 13 tRNA(Tyr) + 35 tRNA(Ala) + 38 tRNA(Arg) + 43 tRNA(Asn) + 6 tRNA(Cys) + 44 tRNA(Gln) + 24 tRNA(Gly) + 21 tRNA(His) + 46 tRNA(Ile) + 85 tRNA(Leu) + 60 tRNA(Lys) + 15 tRNA(Met) + 29 tRNA(Phe) + 24 tRNA(Pro) + 72 tRNA(Ser) + 41 tRNA(Thr) + 5 tRNA(Trp) + 31 tRNA(Val) + 48 tRNA(Asp) + 47 tRNA (Glu) + PAS_chr4_0078_peptide  (cytoplasm)

17190. r_PAS_chr4_0088_peptide_translation
   5622 H2O + 2811 ATP + 2811 GTP + 35 L-Tyrosyl-tRNA(Tyr) + 59 L-Alanyl-tRNA(Ala) + 51 L-Arginyl-tRNA(Arg) + 76 L-Asparaginyl-tRNA(Asn) + 12 L-Cysteinyl-tRNA(Cys) + 79 L-Glutaminyl-tRNA(Gln) + 47 Glycyl-tRNA(Gly) + 22 L-Histidyl-tRNA(His) + 93 L-Isoleucyl-tRNA(Ile) + 189 L-Leucyl-tRNA(Leu) + 106 L-Lysine-tRNA (Lys) + 23 L-Methionyl-tRNA (Met) + 42 L-Phenylalanyl-tRNA(Phe) + 43 L-Prolyl-tRNA(Pro) + 123 L-Seryl-tRNA(Ser) + 69 L-Threonyl-tRNA(Thr) + 4 L-Tryptophanyl-tRNA(Trp) + 70 L-Valyl-tRNA(Val) + 90 L-Aspartyl-tRNA(Asp) + 172 L-Glutamyl-tRNA(Glu) → 5622 H+ + 5622 Phosphate + 2811 ADP + 2811 GDP + 35 tRNA(Tyr) + 59 tRNA(Ala) + 51 tRNA(Arg) + 76 tRNA(Asn) + 12 tRNA(Cys) + 79 tRNA(Gln) + 47 tRNA(Gly) + 22 tRNA(His) + 93 tRNA(Ile) + 189 tRNA(Leu) + 106 tRNA(Lys) + 23 tRNA(Met) + 42 tRNA(Phe) + 43 tRNA(Pro) + 123 tRNA(Ser) + 69 tRNA(Thr) + 4 tRNA(Trp) + 70 tRNA(Val) + 90 tRNA(Asp) + 172 tRNA (Glu) + PAS_chr4_0088_peptide  (cytoplasm)

17191. r_PAS_chr4_0103_peptide_translation
   1490 H2O + 745 ATP + 745 GTP + 19 L-Tyrosyl-tRNA(Tyr) + 27 L-Alanyl-tRNA(Ala) + 18 L-Arginyl-tRNA(Arg) + 16 L-Asparaginyl-tRNA(Asn) + L-Cysteinyl-tRNA(Cys) + 13 L-Glutaminyl-tRNA(Gln) + 19 Glycyl-tRNA(Gly) + 11 L-Histidyl-tRNA(His) + 14 L-Isoleucyl-tRNA(Ile) + 42 L-Leucyl-tRNA(Leu) + 26 L-Lysine-tRNA (Lys) + 13 L-Methionyl-tRNA (Met) + 16 L-Phenylalanyl-tRNA(Phe) + 21 L-Prolyl-tRNA(Pro) + 23 L-Seryl-tRNA(Ser) + 18 L-Threonyl-tRNA(Thr) + 5 L-Tryptophanyl-tRNA(Trp) + 27 L-Valyl-tRNA(Val) + 16 L-Aspartyl-tRNA(Asp) + 27 L-Glutamyl-tRNA(Glu) → 1490 H+ + 1490 Phosphate + 745 ADP + 745 GDP + 19 tRNA(Tyr) + 27 tRNA(Ala) + 18 tRNA(Arg) + 16 tRNA(Asn) + tRNA(Cys) + 13 tRNA(Gln) + 19 tRNA(Gly) + 11 tRNA(His) + 14 tRNA(Ile) + 42 tRNA(Leu) + 26 tRNA(Lys) + 13 tRNA(Met) + 16 tRNA(Phe) + 21 tRNA(Pro) + 23 tRNA(Ser) + 18 tRNA(Thr) + 5 tRNA(Trp) + 27 tRNA(Val) + 16 tRNA(Asp) + 27 tRNA (Glu) + PAS_chr4_0103_peptide  (cytoplasm)